Cardiolipin Biosynthesis CL(20:3(11Z,14Z,17Z)/20:5(5Z,8Z,11Z,14Z,17Z)/18:2(9Z,12Z)/18:0) (SMP0337666)

Organism: Mus musculus
Category: Metabolite Pathway / Metabolic

Summary:
Cardiolipin (CL) is an important component of the inner mitochondrial membrane where it constitutes about 20% of the total lipid composition. It is essential for the optimal function of numerous enzymes that are involved in mitochondrial energy metabolism (Wikipedia). Cardiolipin biosynthesis occurs mainly in the mitochondria, but there also exists an alternative synthesis route for CDP-diacylglycerol that takes place in the endoplasmic reticulum. This second route may supplement this pathway. All membrane-localized enzymes are coloured dark green in the image. First, dihydroxyacetone phosphate (or glycerone phosphate) from glycolysis is used by the cytosolic enzyme glycerol-3-phosphate dehydrogenase [NAD(+)] to synthesize sn-glycerol 3-phosphate. Second, the mitochondrial outer membrane enzyme glycerol-3-phosphate acyltransferase esterifies an acyl-group to the sn-1 position of sn-glycerol 3-phosphate to form 1-acyl-sn-glycerol 3-phosphate (lysophosphatidic acid or LPA). Third, the enzyme 1-acyl-sn-glycerol-3-phosphate acyltransferase converts LPA into phosphatidic acid (PA or 1,2-diacyl-sn-glycerol 3-phosphate) by esterifying an acyl-group to the sn-2 position of the glycerol backbone. PA is then transferred to the inner mitochondrial membrane to continue cardiolipin synthesis. Fourth, magnesium-dependent phosphatidate cytidylyltransferase catalyzes the conversion of PA into CDP-diacylglycerol. Fifth, CDP-diacylglycerol--glycerol-3-phosphate 3-phosphatidyltransferase synthesizes phosphatidylglycerophosphate (PGP). Sixth, phosphatidylglycerophosphatase and protein-tyrosine phosphatase dephosphorylates PGP to form phosphatidylglycerol (PG). Last, cardiolipin synthase catalyzes the synthesis of cardiolipin by transferring a phosphatidyl group from a second CDP-diacylglycerol to PG. It requires a divalent metal cation cofactor.

Reactions among these elements:
1. Dihydroxyacetone phosphate + NADH => Glycerol 3-phosphate + NAD; catalysed by Glycerol-3-phosphate dehydrogenase [NAD(+)], cytoplasmic (Gpd1)

Proteins:
Glycerol-3-phosphate dehydrogenase [NAD(+)], cytoplasmic (Gpd1, P13707); Glycerol-3-phosphate dehydrogenase [NAD(+)], cytoplasmic (Gpd1, Q5DTS5); 1-Acyl-sn-glycerol-3-phosphate acyltransferase epsilon (Agpat5, Q9D1E8); 1-acyl-sn-glycerol-3-phosphate acyltransferase epsilon (Agpat5, Q8CGN6); Phosphatidate cytidylyltransferase 2 (Cds2, Q99L43); Phosphatidate cytidylyltransferase 2 (Cds2, Q6NSU1); CDP-diacylglycerol--glycerol-3-phosphate 3-phosphatidyltransferase, mitochondrial (Pgs1, Q8BHF7); CDP-diacylglycerol--glycerol-3-phosphate 3-phosphatidyltransferase, mitochondrial (Pgs1, Q8R4R7); Phosphatidylglycerophosphatase and protein-tyrosine phosphatase 1 (Ptpmt1, Q66GT5); Phosphatidylglycerophosphatase and protein-tyrosine phosphatase 1 (Ptpmt1, Q9D622); Glycerol-3-phosphate acyltransferase; Cardiolipin synthase

Genes in the diagram:
Gpam, Crls1

Metabolites:
CDP-DG(18:2(9Z,12Z)/18:0); Coenzyme A; Cytidine monophosphate; Cytidine triphosphate; Dihydroxyacetone phosphate; Eicosapentaenoyl-CoA; Eicosatrienoyl-CoA; Glycerol 3-phosphate; Hydrogen Ion; NAD; NADH; PG(16:0/16:0); Phosphate; Pyrophosphate; Water

References:
PMID 3027100, PMID 3755721, PMID 3015943, PMID 1721057, PMID 16682971, PMID 16141072